Reactions with no subsystem in an organism or community that the file does not name (part 2 of 2)
Subsystem of Rectum.out.p_ctg.gfa.seq.fa.len.circular.fa.121 (ParkinsonLab/ChickenGIT_modeling), a genome-scale metabolic model of an organism or community that the file does not name. It holds 332 reactions and 16 genes.

reaction | equation | compartment | EC | gene rule | PMID
Lead (Pb+2) ABC transporter | H2O [cytosol] + ATP [cytosol] + Pb [cytosol] => Phosphate [cytosol] + H+ [cytosol] + ADP [cytosol] + Pb [extracellular space] | several | - | Rectum_out_p_ctg_gfa_seq_fa_len_circular_1601703_1603814 or Rectum_out_p_ctg_gfa_seq_fa_len_circular_552791_550377 | -
H+/K+ gastric/non-gastric P-ATPase and ABC ATPase | H2O [cytosol] + ATP [cytosol] + K+ [extracellular space] => Phosphate [cytosol] + ADP [cytosol] + H+ [extracellular space] + K+ [cytosol] | several | - | Rectum_out_p_ctg_gfa_seq_fa_len_circular_138162_140765 or Rectum_out_p_ctg_gfa_seq_fa_len_circular_218963_216411 | -
Na+/K+-exchanging ATPase | H2O [cytosol] + ATP [cytosol] + Na+ [cytosol] + K+ [extracellular space] => Phosphate [cytosol] + H+ [cytosol] + ADP [cytosol] + Na+ [extracellular space] + K+ [cytosol] | several | - | Rectum_out_p_ctg_gfa_seq_fa_len_circular_138162_140765 or Rectum_out_p_ctg_gfa_seq_fa_len_circular_218963_216411 | -
ATP phosphohydrolase (polar-amino-acid-importing) | H2O [cytosol] + ATP [cytosol] + L-Serine [extracellular space] => Phosphate [cytosol] + H+ [cytosol] + ADP [cytosol] + L-Serine [cytosol] | several | 3.6.3.21 | Rectum_out_p_ctg_gfa_seq_fa_len_circular_873257_872499 | -
diphosphate:L-serine O-phosphotransferase | PPi + L-Serine => Phosphate + H+ + phosphoserine | cytosol | 2.7.1.80 | - | -
SERt2 | H+ [extracellular space] + L-Serine [extracellular space] <=> H+ [cytosol] + L-Serine [cytosol] | several | 2.A.42.-.- | - | -
isoheptadecanoyl-CDPdiacylglycerol-serine O-phosphatidyltransferase | L-Serine + CDP-1,2-diisoheptadecanoylglycerol => 2 H+ + CMP + Diisoheptadecanoylphosphatidylserine | cytosol | 2.7.8.8 | - | -
isoheptadecanoyl-phosphatidylserine decarboxylase | 2 H+ + Diisoheptadecanoylphosphatidylserine <=> CO2 + Diisoheptadecanoylphosphatidylethanolamine | cytosol | 4.1.1.65 | - | -
anteisoheptadecanoyl-CDPdiacylglycerol-serine O-phosphatidyltransferase | L-Serine + CDP-1,2-dianteisoheptadecanoylglycerol => 2 H+ + CMP + Dianteisoheptadecanoylphosphatidylserine | cytosol | 2.7.8.8 | - | -
anteisoheptadecanoyl-phosphatidylserine decarboxylase | 2 H+ + Dianteisoheptadecanoylphosphatidylserine <=> CO2 + Dianteisoheptadecanoylphosphatidylethanolamine | cytosol | 4.1.1.65 | - | -
H2Ot5 | H2O [extracellular space] <=> H2O [cytosol] | several | - | - | -
Ammonia transport via diffusion | NH3 [extracellular space] <=> NH3 [cytosol] | several | - | - | -
CO2 transporter via diffusion | CO2 [extracellular space] <=> CO2 [cytosol] | several | - | - | -
O2 transport via diffusion | O2 [extracellular space] <=> O2 [cytosol] | several | - | - | -
5-Methylthio-D-ribose transport in/out via proton symport | H+ [extracellular space] + 5-Methylthio-D-ribose [extracellular space] <=> H+ [cytosol] + 5-Methylthio-D-ribose [cytosol] | several | - | - | -
acetate reversible transport via proton symport | H+ [extracellular space] + Acetate [extracellular space] <=> H+ [cytosol] + Acetate [cytosol] | several | 2.A.1.13.- | - | -
propionate transp or t in via proton symp or t | H+ [extracellular space] + Propionate [extracellular space] <=> H+ [cytosol] + Propionate [cytosol] | several | 2.A.20.-.- | - | -
Propanoate:CoA ligase (ADP-forming) | ATP + CoA + Propionate <=> Phosphate + ADP + Propionyl-CoA | cytosol | 6.2.1.13 | - | -
Urea transport via facilitate diffusion | Urea [extracellular space] <=> Urea [cytosol] | several | - | - | -
(R)-Propane-1,2-diol transport via diffusion (extracellular to periplasm) | (R)-1,2-Propanediol [cytosol] <=> (R)-1,2-Propanediol [extracellular space] | several | - | - | -
(S)-Propane-1,2-diol transport via diffusion (extracellular to periplasm) | 1,2-Propanediol [cytosol] <=> 1,2-Propanediol [extracellular space] | several | - | - | -
Cyanide transport via diffusion (extracellular to periplasm) | HCN [cytosol] <=> HCN [extracellular space] | several | - | - | -
Dimethyl sulfoxide transport via diffusion (extracellular to periplasm) | DMSO [cytosol] <=> DMSO [extracellular space] | several | - | - | -
Dimethyl sulfide transport via diffusion (extracellular to periplasm) | Methyl sulfide [cytosol] <=> Methyl sulfide [extracellular space] | several | - | - | -
ethanol transport via diffusion (extracellular to periplasm) | Ethanol [cytosol] <=> Ethanol [extracellular space] | several | - | - | -
Glyceraldehyde transport via diffusion (extracellular to periplasm) | D-Glyceraldehyde [cytosol] <=> D-Glyceraldehyde [extracellular space] | several | - | - | -
hydrogen peroxide transport via diffusion (external) | H2O2 [cytosol] <=> H2O2 [extracellular space] | several | - | - | -
molybdate transport via diffusion (extracellular to periplasm) | Molybdate [cytosol] <=> Molybdate [extracellular space] | several | - | - | -
nitrious oxide transport via diffusion (extracellular to periplasm) | Nitrous oxide [cytosol] <=> Nitrous oxide [extracellular space] | several | - | - | -
nitric oxide transport via diffusion (extracellular to periplasm) | NO [cytosol] <=> NO [extracellular space] | several | - | - | -
propanal transport via diffusion (extracellular to periplasm) | Propanal [cytosol] <=> Propanal [extracellular space] | several | - | - | -
Trimethylamine N-oxide transport via diffusion (extracellular to periplasm) | (CH3)3NO [cytosol] <=> (CH3)3NO [extracellular space] | several | - | - | -
Methanethiol Transport | MTTL [extracellular space] <=> MTTL [cytosol] | several | - | - | -
Methane Transport | Methane [extracellular space] <=> Methane [cytosol] | several | - | - | -
CO transporter via diffusion | H+ [extracellular space] + CO [cytosol] <=> H+ [cytosol] + CO [extracellular space] | several | - | - | -
Methanol diffusion | Methanol [extracellular space] <=> Methanol [cytosol] | several | - | - | -
methanol:NAD+ oxidoreductase | NAD + Methanol <=> H+ + NADH + Formaldehyde | cytosol | 1.1.1.244 | - | -
formaldehyde transport via diffusion (extracellular to periplasm) | Formaldehyde [cytosol] <=> Formaldehyde [extracellular space] | several | - | - | -
Formaldehyde:NAD+ oxidoreductase | H2O + NAD + Formaldehyde => 2 H+ + NADH + Formate | cytosol | 1.2.1.46 | - | -
Nitrogen exchange, diffusion | N2 [extracellular space] <=> N2 [cytosol] | several | - | - | -
Ex16 | hn [extracellular space] <=> hn [cytosol] | several | - | - | -
TrnRxn_cpd03662 | n-Butanol [cytosol] <=> n-Butanol [extracellular space] | several | - | - | -
Acetone diffusion | Acetone [cytosol] <=> Acetone [extracellular space] | several | - | - | -
rxn90023_c0 | 1,3-Propanediol [cytosol] <=> 1,3-Propanediol [extracellular space] | several | - | - | -
ATP:NADH 2'-phosphotransferase | ATP + NADH => H+ + ADP + NADPH | cytosol | 2.7.1.86 | - | -
ATP:UDP phosphotransferase | ATP + UDP <=> ADP + UTP | cytosol | 2.7.4.6 | - | -
UTP:alpha-D-glucose-1-phosphate uridylyltransferase | UTP + Glucose-1-phosphate <=> PPi + UDP-glucose | cytosol | 2.7.7.64, 2.7.7.9 | - | -
Poly(glycerol-phosphate) alpha-glucosyltransferase | 45 UDP-glucose + Prenol-45n teichoic acid <=> 45 UDP + Prenol-45n teichoic acid-glucose substituted | cytosol | 2.4.1.52 | - | -
TECA4S | H2O + 30 UDP-glucose + 30 UDP-N-acetyl-D-galactosamine <=> 30 H+ + 30 UMP + 30 UDP + tcam | cytosol | - | - | -
Uridine 5'-monophosphate phosphohydrolase | H2O + UMP => Phosphate + Uridine | cytosol | 3.1.3.5 | - | -
UDP-N-acetyl-D-glucosamine:undecaprenyl-phosphate N-acetyl-D-glucosamine phosphotransferase | UDP-N-acetylglucosamine + Undecaprenylphosphate <=> UMP + Undecaprenyl diphospho N-acetyl-glucosamine | cytosol | 2.7.8.33 | - | -
UDP-N-acetyl-D-mannosamine:N-acetyl-beta-D-glucosaminyldiphosphoundecaprenol beta-1,4-N-acetylmannosaminyltransferase | UDP-N-acetyl-D-mannosamine + Undecaprenyl diphospho N-acetyl-glucosamine <=> UDP + N-Acetyl-beta-D-mannosaminyl-1,4-N-acetyl-D- glucosaminyldiphosphoundecaprenol | cytosol | 2.4.1.187 | - | -
CDP-glycerol:poly(glycerophosphate) glycerophosphotransferase | 45 CDPglycerol + N-Acetyl-beta-D-mannosaminyl-1,4-N-acetyl-D- glucosaminyldiphosphoundecaprenol <=> 45 H+ + 45 CMP + Prenol-45n teichoic acid | cytosol | 2.7.8.12 | - | -
isoheptadecanoyl-UDP-glucosyltransferase (diglucosyl) | UDP-glucose + Monoglucosyl-1,2 diisoheptadecanoylglycerol <=> UDP + Diglucosyl-1,2 diisoheptadecanoylglycerol | cytosol | - | - | -
isoheptadecanoyl-lipoteichoic acid synthesis (n=24), linked, unsubstituted | 24 CDPglycerol + Diglucosyl-1,2 diisoheptadecanoylglycerol <=> 24 H+ + 24 CMP + Isoheptadecanoyllipoteichoic acid (n=24), linked, unsubstituted | cytosol | 2.7.8.12 | - | -
isoheptadecanoyl-lipoteichoic acid synthesis (n=24), linked, glucose substituted | 24 UDP-glucose + Isoheptadecanoyllipoteichoic acid (n=24), linked, unsubstituted <=> 24 UDP + Isoheptadecanoyllipoteichoic acid (n=24), linked, glucose substituted | cytosol | 2.4.1.52 | - | -
isoheptadecanoyl-lipoteichoic acid synthesis (n=24), linked, N-acetylglucosamine substituted | 24 UDP-N-acetylglucosamine + Isoheptadecanoyllipoteichoic acid (n=24), linked, unsubstituted <=> 24 UDP + Isoheptadecanoyllipoteichoic acid (n=24), linked, N-acetyl-D-glucosamine | cytosol | 2.7.8.- | - | -
anteisoheptadecanoyl-UDP-glucosyltransferase (diglucosyl) | UDP-glucose + Monoglucosyl-1,2 dianteisoheptadecanoylglycerol <=> UDP + Diglucosyl-1,2 dianteisoheptadecanoylglycerol | cytosol | - | - | -
anteisoheptadecanoyl-lipoteichoic acid synthesis (n=24), linked, unsubstituted | 24 CDPglycerol + Diglucosyl-1,2 dianteisoheptadecanoylglycerol <=> 24 H+ + 24 CMP + Anteisoheptadecanoyllipoteichoic acid (n=24), linked, unsubstituted | cytosol | 2.7.8.12 | - | -
anteisoheptadecanoyl-lipoteichoic acid synthesis (n=24), linked, glucose substituted | 24 UDP-glucose + Anteisoheptadecanoyllipoteichoic acid (n=24), linked, unsubstituted <=> 24 UDP + Anteisoheptadecanoyllipoteichoic acid (n=24), linked, glucose substituted | cytosol | 2.4.1.52 | - | -
anteisoheptadecanoyl-lipoteichoic acid synthesis (n=24), linked, N-acetylglucosamine substituted | 24 UDP-N-acetylglucosamine + Anteisoheptadecanoyllipoteichoic acid (n=24), linked, unsubstituted <=> 24 UDP + Anteisoheptadecanoyllipoteichoic acid (n=24), linked, N-acetyl-D-glucosamine | cytosol | 2.7.8.- | - | -
isoheptadecanoyl-UDP-glucosyltransferase (monoglucosyl) | UDP-glucose + 1,2-Diisoheptadecanoyl-sn-glycerol <=> UDP + Monoglucosyl-1,2 diisoheptadecanoylglycerol | cytosol | - | - | -
anteisoheptadecanoyl-UDP-glucosyltransferase (monoglucosyl) | UDP-glucose + 1,2-Dianteisoheptadecanoyl-sn-glycerol <=> UDP + Monoglucosyl-1,2 dianteisoheptadecanoylglycerol | cytosol | - | - | -
UDP-N-acetylglucosamine pyrophosphorylase | UTP + N-Acetyl-D-glucosamine1-phosphate => PPi + UDP-N-acetyl-D-galactosamine | cytosol | - | - | -
ATP:GDP phosphotransferase | ATP + GDP <=> ADP + GTP | cytosol | 2.7.4.6 | - | -
UDP-N-acetyl-D-glucosamine 2-epimerase | UDP-N-acetylglucosamine <=> UDP-N-acetyl-D-mannosamine | cytosol | 5.1.3.14 | - | -
GTP 7,8-8,9-dihydrolase | H2O + GTP => 2 H+ + Formate + 7,8-Dihydroneopterin 3'-triphosphate | cytosol | 3.5.4.16 | - | -
Dihydroneopterin triphosphate pyrophosphatase | H2O + 7,8-Dihydroneopterin 3'-triphosphate => PPi + H+ + Dihydroneopterin phosphate | cytosol | 3.6.1.-, 3.6.1.67 | - | -
Dihydroneopterin monophosphate dephosphorylase | Phosphate + Dihydroneopterin <=> H2O + Dihydroneopterin phosphate | cytosol | 3.6.1.- | - | -
Glycolate:NADP+ oxidoreductase | NADP + Glycolate <=> H+ + NADPH + Glyoxalate | cytosol | 1.1.1.26 | - | -
(S)-malate hydro-lyase (fumarate-forming) | L-Malate <=> H2O + Fumarate | cytosol | 4.2.1.2 | - | -
ATP:dADP phosphotransferase | ATP + dADP <=> ADP + dATP | cytosol | 2.7.4.6 | - | -
Sedoheptulose 1,7-bisphosphate 1-phosphohydrolase | H2O + Sedoheptulose 1,7-bisphosphate => Phosphate + Sedoheptulose7-phosphate | cytosol | 3.1.3.11, 3.1.3.37 | - | -
Acetyl-CoA:D-glucosamine-6-phosphate N-acetyltransferase | Acetyl-CoA + D-Glucosamine phosphate => H+ + CoA + N-Acetyl-D-glucosamine 6-phosphate | cytosol | 2.3.1.4 | - | -
ATP:dTMP phosphotransferase | H+ + ATP + dTMP <=> ADP + dTDP | cytosol | 2.7.4.13, 2.7.4.12 | - | -
ATP:dTDP phosphotransferase | ATP + dTDP <=> ADP + TTP | cytosol | 2.7.4.6 | - | -
ATP:deoxyuridine 5'-phosphotransferase | ATP + Deoxyuridine => H+ + ADP + dUMP | cytosol | 2.7.1.145, 2.7.1.21, 2.7.1.75 | - | -
2-Deoxy-D-ribose 1-phosphate 1,5-phosphomutase | deoxyribose-1-phosphate <=> deoxyribose-5-phosphate | cytosol | 5.4.2.7 | - | -
(S)-3-methyl-2-oxopentanoate:NAD+ 2-oxidoreductase (CoA-methylbutanoylating) | NAD + CoA + 3MOP => CO2 + NADH + 2-Methylbutyryl-CoA | cytosol | 1.2.1.25 | - | -
b-ketoacyl synthetase (Anteiso-C17:0) | 17 H+ + 12 NADPH + 6 Malonyl-CoA + 2-Methylbutyryl-CoA => 5 H2O + 6 CO2 + 7 CoA + 12 NADP + fa12 | cytosol | - | - | -
2-Hydroxybutane-1,2,4-tricarboxylate hydro-lyase | Homocitrate <=> H2O + cis-Homoaconitate | cytosol | 4.2.1.114 | - | -
Homoisocitrate hydro-lyase | Homoisocitrate <=> H2O + cis-Homoaconitate | cytosol | 4.2.1.114 | - | -
2-amino-4-hydroxy-6-(D-erythro-1,2,3-trihydroxypropyl)-7,8-dihydropteridine glycolaldehyde-lyase | Dihydroneopterin => Glycolaldehyde + 6-hydroxymethyl dihydropterin | cytosol | 4.1.2.25 | - | -
Hexanoyl-CoA:acetyl-CoA C-acyltransferase | Acetyl-CoA + Hexanoyl-CoA <=> CoA + 3-Oxooctanoyl-CoA | cytosol | 2.3.1.16 | - | -
(S)-Hydroxyhexanoyl-CoA hydro-lyase | (S)-Hydroxyhexanoyl-CoA <=> H2O + (2E)-Hexenoyl-CoA | cytosol | 4.2.1.17 | - | -
Hexanoyl-CoA:(acceptor) 2,3-oxidoreductase | H+ + Hexanoyl-CoA + FAD <=> (2E)-Hexenoyl-CoA + FADH2 | cytosol | 1.3.3.6, 1.3.8.1, 1.3.99.- | - | -
Riboflavin permease | Riboflavin [extracellular space] <=> Riboflavin [cytosol] | several | - | - | -
D-Glucose-1-phosphate:riboflavin 5'-phosphotransferase | Glucose-1-phosphate + Riboflavin <=> FMN + ALPHA-D-GLUCOSE | cytosol | 2.7.1.42 | - | -
ATP:FMN adenylyltransferase | ATP + FMN <=> PPi + FAD | cytosol | 2.7.7.2 | - | -
Riboflavin-5-phosphate phosphohydrolase (acid optimum) | H2O + FMN => Phosphate + Riboflavin | cytosol | 3.1.3.2 | - | -
ATP:alpha-D-glucose 6-phosphotransferase | ATP + ALPHA-D-GLUCOSE => H+ + ADP + 6-O-phosphonato-alpha-D-glucopyranose | cytosol | 2.7.1.1, 2.7.1.2 | - | -
Branched chain amino acid:H+ symporter (Leucine) | H+ [extracellular space] + L-Leucine [extracellular space] <=> H+ [cytosol] + L-Leucine [cytosol] | several | - | - | -
L-leucine:NAD+ oxidoreductase(deaminating) | H2O + NAD + L-Leucine <=> H+ + NH3 + NADH + 4MOP | cytosol | 1.4.1.9 | - | -
4-methyl-2-oxopentanoate:NAD+ oxidoreductase (CoA-mehtylpropanoylating) | NAD + CoA + 4MOP => CO2 + NADH + Isovaleryl-CoA | cytosol | 1.2.1.25 | - | -
b-ketoacyl synthetase (Iso-C17:0) | 17 H+ + 12 NADPH + 6 Malonyl-CoA + Isovaleryl-CoA => 5 H2O + 6 CO2 + 7 CoA + 12 NADP + fa11 | cytosol | - | - | -
TYRt6 | H+ [extracellular space] + L-Tyrosine [extracellular space] <=> H+ [cytosol] + L-Tyrosine [cytosol] | several | 2.A.3.1.- | - | -
PHEt6 | H+ [extracellular space] + L-Phenylalanine [extracellular space] <=> H+ [cytosol] + L-Phenylalanine [cytosol] | several | 2.A.3.1.- | - | -
Pantothenate reversible transport via proton symport | H+ [extracellular space] + PAN [extracellular space] <=> H+ [cytosol] + PAN [cytosol] | several | - | - | -
ATP:pantothenate 4'-phosphotransferase | ATP + PAN => H+ + ADP + 4-phosphopantothenate | cytosol | 2.7.1.33 | - | -
phosphopantothenate-cysteine ligase | CTP + L-Cysteine + 4-phosphopantothenate => Phosphate + H+ + CDP + (R)-4'-Phosphopantothenoyl-L-cysteine | cytosol | - | - | -
ATP:CDP phosphotransferase | ATP + CDP <=> ADP + CTP | cytosol | 2.7.4.6 | - | -
CTP:sn-glycerol-3-phosphate cytidylyltransferase | CTP + Glycerol-3-phosphate <=> PPi + CDPglycerol | cytosol | 2.7.7.39 | - | -
isoheptadecanoyl-phosphatidate cytidylyltransferase | CTP + 1,2-diisoheptadecanoyl-sn-glycerol 3-phosphate <=> PPi + H+ + CDP-1,2-diisoheptadecanoylglycerol | cytosol | 2.7.7.41 | - | -
isoheptadecanoyl-CDPdiacylglycerol:sn-glycerol-3-phosphate 3-phosphatidyltransferase | Glycerol-3-phosphate + CDP-1,2-diisoheptadecanoylglycerol <=> CMP + Diisoheptadecanoylphosphatidylglycerophosphate | cytosol | 2.7.8.5 | - | -
isoheptadecanoyl-Phosphatidylglycerophosphate phosphohydrolase | H2O + Diisoheptadecanoylphosphatidylglycerophosphate => Phosphate + H+ + Diisoheptadecanoylphosphatidylglycerol | cytosol | 3.1.3.27 | - | -
anteisoheptadecanoyl-phosphatidate cytidylyltransferase | CTP + 1,2-dianteisoheptadecanoyl-sn-glycerol 3-phosphate <=> PPi + H+ + CDP-1,2-dianteisoheptadecanoylglycerol | cytosol | 2.7.7.41 | - | -
anteisoheptadecanoyl-CDPdiacylglycerol:sn-glycerol-3-phosphate 3-phosphatidyltransferase | Glycerol-3-phosphate + CDP-1,2-dianteisoheptadecanoylglycerol <=> CMP + Dianteisoheptadecanoylphosphatidylglycerophosphate | cytosol | 2.7.8.5 | - | -
anteisoheptadecanoyl-Phosphatidylglycerophosphate phosphohydrolase | H2O + Dianteisoheptadecanoylphosphatidylglycerophosphate => Phosphate + H+ + Dianteisoheptadecanoylphosphatidylglycerol | cytosol | 3.1.3.27 | - | -
N-[(R)-4'-Phosphopantothenoyl]-L-cysteine carboxy-lyase | H+ + (R)-4'-Phosphopantothenoyl-L-cysteine => CO2 + Phosphopantetheine | cytosol | 4.1.1.36 | - | -
ATP:pantetheine-4'-phosphate adenylyltransferase | ATP + Phosphopantetheine <=> PPi + Dephospho-CoA | cytosol | 2.7.7.3 | - | -
ATP:dephospho-CoA 3'-phosphotransferase | ATP + Dephospho-CoA => H+ + ADP + CoA | cytosol | 2.7.1.24 | - | -
Inorganic phosphate transporter | Phosphate [extracellular space] + 2 H+ [extracellular space] <=> Phosphate [cytosol] + 2 H+ [cytosol] | several | 2.A.20.-.- | - | -
chorismate transport in/out via proton symport | H+ [extracellular space] + Chorismate [extracellular space] <=> H+ [cytosol] + Chorismate [cytosol] | several | - | - | -
salicylate synthase | Chorismate => Pyruvate + SALC | cytosol | - | - | -
Salicylate transport via proton symport | H+ [extracellular space] + SALC [extracellular space] <=> H+ [cytosol] + SALC [cytosol] | several | - | - | -
sulfate transport in via proton symport | 2 H+ [extracellular space] + Sulfate [extracellular space] <=> 2 H+ [cytosol] + Sulfate [cytosol] | several | 2.A.53.-.- | - | -
L-tryptophan transport in via proton symport | H+ [extracellular space] + L-Tryptophan [extracellular space] <=> H+ [cytosol] + L-Tryptophan [cytosol] | several | 2.A.3.1.- | - | -
L-tryptophan indole-lyase (deaminating; pyruvate-forming) | H2O + L-Tryptophan => NH3 + Pyruvate + indol | cytosol | 4.1.99.1 | - | -
Indole transport via diffusion (extracellular to periplasm) | indol [cytosol] <=> indol [extracellular space] | several | - | - | -
Chloride/proton antiport | H+ [cytosol] + 2 Cl- [extracellular space] <=> H+ [extracellular space] + 2 Cl- [cytosol] | several | - | - | -
Phosphatidylglycerol synthase (n-C12:0) | Glycerol-3-phosphate + CDP-1,2-didodecanoylglycerol => CMP + Phosphatidylglycerophosphate didodecanoyl | cytosol | 2.7.8.5 | - | -
Phosphatidylglycerol synthase (n-C14:0) | Glycerol-3-phosphate + CDP-1,2-ditetradecanoylglycerol => CMP + Phosphatidylglycerophosphate ditetradecanoyl | cytosol | 2.7.8.5 | - | -
fatty-acyl-ACP synthase (n-C12:0ACP), mitochondrial | 3 H+ + 2 NADPH + Decanoyl-ACP + Malonyl-acyl-carrierprotein- => H2O + CO2 + 2 NADP + Dodecanoyl-ACP + ACP | cytosol | - | - | -
Thiamine transporter | H+ [extracellular space] + Thiamin [extracellular space] <=> H+ [cytosol] + Thiamin [cytosol] | several | - | - | -
ATP:thiamine diphosphotransferase | ATP + Thiamin => H+ + AMP + TPP | cytosol | 2.7.6.2 | - | -
phosphoribosylaminoimidazole carboxylase (ATP-dependent) | H2O + ATP + CO2 + AIR => Phosphate + 2 H+ + ADP + 5'-Phosphoribosyl-4-carboxy-5-aminoimidazole | cytosol | 6.3.4.18 | - | -
isoheptadecanoyl-glycerol-3-phosphate O-acyltransferase | Glycerol-3-phosphate + fa11coa => CoA + 1-isoheptadecanoyl-sn-glycerol 3-phosphate | cytosol | 2.3.1.15 | - | -
isoheptadecanoyl-1-acylglycerol-3-phosphate O-acyltransferase | fa11coa + 1-isoheptadecanoyl-sn-glycerol 3-phosphate => H+ + CoA + 1,2-diisoheptadecanoyl-sn-glycerol 3-phosphate | cytosol | 2.3.1.51 | - | -
isoheptadecanoyl-phosphatidic acid phosphatase | H2O + 1,2-diisoheptadecanoyl-sn-glycerol 3-phosphate => Phosphate + H+ + 1,2-Diisoheptadecanoyl-sn-glycerol | cytosol | 3.1.3.4 | - | -
anteisoheptadecanoyl-glycerol-3-phosphate O-acyltransferase | Glycerol-3-phosphate + fa12coa => CoA + 1-anteisoheptadecanoyl-sn-glycerol 3-phosphate | cytosol | 2.3.1.15 | - | -
anteisoheptadecanoyl-1-acylglycerol-3-phosphate O-acyltransferase | fa12coa + 1-anteisoheptadecanoyl-sn-glycerol 3-phosphate => H+ + CoA + 1,2-dianteisoheptadecanoyl-sn-glycerol 3-phosphate | cytosol | 2.3.1.51 | - | -
anteisoheptadecanoyl-phosphatidic acid phosphatase | H2O + 1,2-dianteisoheptadecanoyl-sn-glycerol 3-phosphate => Phosphate + H+ + 1,2-Dianteisoheptadecanoyl-sn-glycerol | cytosol | 3.1.3.4 | - | -
diaminopimelate dehydrogenase | 2 H+ + NH3 + NADPH + tetrahydrodipicolinate <=> NADP + meso-2,6-Diaminopimelate | cytosol | - | - | -
D-Glucose-ABC transport | H2O [cytosol] + ATP [cytosol] + D-Glucose [extracellular space] => Phosphate [cytosol] + H+ [cytosol] + ADP [cytosol] + D-Glucose [cytosol] | several | 7.5.2.- | - | -
ATP:D-glucose 6-phosphotransferase | ATP + D-Glucose => H+ + ADP + D-glucose-6-phosphate | cytosol | 2.7.1.1, 2.7.1.2 | - | -
ATP phosphohydrolase (polar-amino-acid-importing) | H2O [cytosol] + ATP [cytosol] + Glycine [extracellular space] => Phosphate [cytosol] + H+ [cytosol] + ADP [cytosol] + Glycine [cytosol] | several | 3.6.3.21 | - | -
3-alpha hydroxysteroid dehydrogenase, NAD+ dependent | NAD [cytosol] + Cholate [extracellular space] <=> H+ [cytosol] + NADH [cytosol] + (5beta,7alpha,12alpha)-7,12-dihydroxy-3-oxocholan-24-oate [extracellular space] | several | 1.1.1.52 | - | -
Guanine aminohydrolase | H2O + H+ + Guanine => NH3 + XAN | cytosol | 3.5.4.3 | - | -
Xanthine ion-coupled transport | H+ [extracellular space] + XAN [extracellular space] <=> H+ [cytosol] + XAN [cytosol] | several | 2.A.40.-.- | - | -
ATP:IDP phosphotransferase | ATP + IDP <=> ADP + ITP | cytosol | 2.7.4.6 | - | -
Inosine 5'-triphosphate pyrophosphohydrolase | H2O + ITP => PPi + 2 H+ + IMP | cytosol | 3.6.1.23, 3.6.1.9, 3.6.1.19 | - | -
dCMP aminohydrolase | H2O + H+ + dCMP => NH3 + dUMP | cytosol | 3.5.4.12 | - | -
dUTP nucleotidohydrolase | H2O + dUTP => PPi + 2 H+ + dUMP | cytosol | 3.6.1.23, 3.6.1.9, 3.6.1.19 | - | -
UDP-4-deoxy-4-formamido-L-arabinose:undecaprenyl-phosphate 4-deoxy-4-formamido-L-arabinosyltransferase | H+ + Undecaprenylphosphate + UDP-L-Ara4FN <=> UDP + Undecaprenyl phosphate alpha-L-Ara4FN | cytosol | 2.4.2.53, 2.7.8.30 | - | -
NADP+ 2'-phosphohydrolase | H2O + NADP => Phosphate + NAD | cytosol | 3.1.3.2 | - | -
D-Glucitol:NAD+ 2-oxidoreductase | NAD + Sorbitol <=> H+ + NADH + D-Fructose | cytosol | 1.1.1.14 | - | -
D-fructose transport in via proton symport | H+ [extracellular space] + D-Fructose [extracellular space] <=> H+ [cytosol] + D-Fructose [cytosol] | several | - | - | -
L-Glutaminyl-peptide gamma-gluramyltransferase (cyclizing) | H+ + L-Glutaminyl-peptide => NH3 + 5-Oxoprolyl-peptide | cytosol | 2.3.2.5 | - | -
folate ABC transporter | H2O [cytosol] + ATP [cytosol] + Folate [extracellular space] => Phosphate [cytosol] + H+ [cytosol] + ADP [cytosol] + Folate [cytosol] | several | - | - | -
(R)-Prunasin beta-D-glucohydrolase | H2O + (R)-Prunasin => D-Glucose + Mandelonitrile | cytosol | 3.2.1.118 | - | -
D-fructose transport via PEP:Pyr PTS | Phosphoenolpyruvate [cytosol] + D-Fructose [extracellular space] => Pyruvate [cytosol] + D-fructose-1-phosphate [cytosol] | several | - | - | -
dCMP deaminase (CMP) | H2O + H+ + CMP => NH3 + UMP | cytosol | 3.5.4.12 | - | -
CoA transporter | CoA [extracellular space] <=> CoA [cytosol] | several | - | - | -
S-adenosylmethionine permease SAM3 | H+ [extracellular space] + S-Adenosyl-L-methionine [extracellular space] <=> H+ [cytosol] + S-Adenosyl-L-methionine [cytosol] | several | - | - | -
transport of dodecanoate [extraorganism-cytosol](secondary symport) | H+ [extracellular space] + ddca [periplasm] <=> H+ [cytosol] + ddca [cytosol] | several | - | - | -
Fatty acid (dodecanoate) transport via facilitated irreversible diffusion (extracellular to periplasm) | ddca [cytosol] <=> ddca [extracellular space] | several | - | - | -
zinc transport via ABC system | H2O [cytosol] + ATP [cytosol] + Zn2+ [extracellular space] => Phosphate [cytosol] + H+ [cytosol] + ADP [cytosol] + Zn2+ [cytosol] | several | 3.A.1.15.-, 7.2.2.s | Rectum_out_p_ctg_gfa_seq_fa_len_circular_1233469_1231682 or Rectum_out_p_ctg_gfa_seq_fa_len_circular_1601703_1603814 or Rectum_out_p_ctg_gfa_seq_fa_len_circular_552596_550383 | -
Zn2+-exporting ATPase | H2O [cytosol] + ATP [cytosol] + Zn2+ [cytosol] => Phosphate [cytosol] + H+ [cytosol] + ADP [cytosol] + Zn2+ [extracellular space] | several | 3.6.3.5, 7.2.2.j | Rectum_out_p_ctg_gfa_seq_fa_len_circular_1233469_1231682 or Rectum_out_p_ctg_gfa_seq_fa_len_circular_1601703_1603814 or Rectum_out_p_ctg_gfa_seq_fa_len_circular_552596_550383 | -
Cobalt-ABC transport | H2O [cytosol] + ATP [cytosol] + Co2+ [extracellular space] => Phosphate [cytosol] + H+ [cytosol] + ADP [cytosol] + Co2+ [cytosol] | several | - | Rectum_out_p_ctg_gfa_seq_fa_len_circular_1601703_1603814 or Rectum_out_p_ctg_gfa_seq_fa_len_circular_552596_550383 or Rectum_out_p_ctg_gfa_seq_fa_len_circular_93929_95704 | -
Cobalt (Co+2) ABC transporter (periplasm) | H2O [cytosol] + ATP [cytosol] + Co2+ [cytosol] => Phosphate [cytosol] + H+ [cytosol] + ADP [cytosol] + Co2+ [extracellular space] | several | - | Rectum_out_p_ctg_gfa_seq_fa_len_circular_1601703_1603814 or Rectum_out_p_ctg_gfa_seq_fa_len_circular_552596_550383 or Rectum_out_p_ctg_gfa_seq_fa_len_circular_93929_95704 | -
cobalt (Co+2) transport out via proton antiport (periplasm) | Co2+ [cytosol] + 2 H+ [extracellular space] <=> 2 H+ [cytosol] + Co2+ [extracellular space] | several | - | - | -
nickel transport via ABC system | H2O [cytosol] + ATP [cytosol] + Ni2+ [extracellular space] => Phosphate [cytosol] + H+ [cytosol] + ADP [cytosol] + Ni2+ [cytosol] | several | 3.6.3.24, 7.2.2.i | Rectum_out_p_ctg_gfa_seq_fa_len_circular_1601703_1603814 or Rectum_out_p_ctg_gfa_seq_fa_len_circular_218963_216411 or Rectum_out_p_ctg_gfa_seq_fa_len_circular_552596_550383 or Rectum_out_p_ctg_gfa_seq_fa_len_circular_93929_95704 | -
Nickle (Ni+2) ABC transporter (periplasm) | H2O [cytosol] + ATP [cytosol] + Ni2+ [cytosol] => Phosphate [cytosol] + H+ [cytosol] + ADP [cytosol] + Ni2+ [extracellular space] | several | - | Rectum_out_p_ctg_gfa_seq_fa_len_circular_1601703_1603814 or Rectum_out_p_ctg_gfa_seq_fa_len_circular_218963_216411 or Rectum_out_p_ctg_gfa_seq_fa_len_circular_552596_550383 or Rectum_out_p_ctg_gfa_seq_fa_len_circular_93929_95704 | -
ATP phosphohydrolase (polar-amino-acid-importing) | H2O [cytosol] + ATP [cytosol] + L-Cysteine [extracellular space] => Phosphate [cytosol] + H+ [cytosol] + ADP [cytosol] + L-Cysteine [cytosol] | several | 3.6.3.21 | Rectum_out_p_ctg_gfa_seq_fa_len_circular_873257_872499 | -
L-cysteine export via ABC system (cytoplasm to periplasm) | H2O [cytosol] + ATP [cytosol] + L-Cysteine [cytosol] => Phosphate [cytosol] + H+ [cytosol] + ADP [cytosol] + L-Cysteine [extracellular space] | several | - | Rectum_out_p_ctg_gfa_seq_fa_len_circular_873257_872499 | -
L-cysteine reversible transport via proton symport | H+ [extracellular space] + L-Cysteine [extracellular space] <=> H+ [cytosol] + L-Cysteine [cytosol] | several | - | - | -
L-Cysteine hydrogen-sulfide-lyase (deaminating; pyruvate-forming) | H2O + L-Cysteine => H+ + NH3 + Pyruvate + H2S | cytosol | 4.4.1.1, 4.4.1.28 | - | -
L-cysteine hydrogen-sulfide-lyase (adding HCN) | L-Cysteine + HCN => H+ + H2S + L-3-Cyanoalanine | cytosol | 4.4.1.9 | - | -
calcium efflux  via ABC system | H2O [cytosol] + ATP [cytosol] + Ca2+ [cytosol] => Phosphate [cytosol] + H+ [cytosol] + ADP [cytosol] + Ca2+ [extracellular space] | several | 3.6.3.-, 3.6.3.8, 7.2.2.h | Rectum_out_p_ctg_gfa_seq_fa_len_circular_138108_140846 or Rectum_out_p_ctg_gfa_seq_fa_len_circular_1601703_1603814 | -
calcium transport via ABC system | H2O [cytosol] + ATP [cytosol] + Ca2+ [extracellular space] => Phosphate [cytosol] + H+ [cytosol] + ADP [cytosol] + Ca2+ [cytosol] | several | 3.6.3.- | Rectum_out_p_ctg_gfa_seq_fa_len_circular_138108_140846 or Rectum_out_p_ctg_gfa_seq_fa_len_circular_1601703_1603814 | -
Cadmium-translocating P-type ATPase | H2O [cytosol] + ATP [cytosol] + Cd2+ [cytosol] => Phosphate [cytosol] + H+ [cytosol] + ADP [cytosol] + Cd2+ [extracellular space] | several | 3.6.3.3, 3.6.3.46, 3.A.3.-.- | Rectum_out_p_ctg_gfa_seq_fa_len_circular_138129_140852 or Rectum_out_p_ctg_gfa_seq_fa_len_circular_1601703_1603814 or Rectum_out_p_ctg_gfa_seq_fa_len_circular_552596_550383 | -
cadmium transport in via ABC system | H2O [cytosol] + ATP [cytosol] + Cd2+ [extracellular space] => Phosphate [cytosol] + H+ [cytosol] + ADP [cytosol] + Cd2+ [cytosol] | several | - | Rectum_out_p_ctg_gfa_seq_fa_len_circular_138129_140852 or Rectum_out_p_ctg_gfa_seq_fa_len_circular_1601703_1603814 or Rectum_out_p_ctg_gfa_seq_fa_len_circular_552596_550383 | -
Copper-transporting ATPase | H2O [cytosol] + ATP [cytosol] + Cu2+ [cytosol] => Phosphate [cytosol] + H+ [cytosol] + ADP [cytosol] + Cu2+ [extracellular space] | several | 3.6.3.-, 3.6.3.4, 3.A.3.-.- | Rectum_out_p_ctg_gfa_seq_fa_len_circular_1601703_1603814 or Rectum_out_p_ctg_gfa_seq_fa_len_circular_552830_550377 | -
Copper transport via ABC system | H2O [cytosol] + ATP [cytosol] + Cu2+ [extracellular space] => Phosphate [cytosol] + H+ [cytosol] + ADP [cytosol] + Cu2+ [cytosol] | several | - | Rectum_out_p_ctg_gfa_seq_fa_len_circular_1601703_1603814 or Rectum_out_p_ctg_gfa_seq_fa_len_circular_552830_550377 | -
monosaccharide-transporting ATPase | H2O [cytosol] + ATP [cytosol] + D-Ribose [extracellular space] => Phosphate [cytosol] + H+ [cytosol] + ADP [cytosol] + D-Ribose [cytosol] | several | 3.6.3.17 | - | -
D-ribose transport out via ABC system | H2O [cytosol] + ATP [cytosol] + D-Ribose [cytosol] => Phosphate [cytosol] + H+ [cytosol] + ADP [cytosol] + D-Ribose [extracellular space] | several | 3.A.1.2.- | - | -